One subsystem of filtered-Reactions.tbl (DriesClose/Validation-PaRMMoSaHN), a genome-scale metabolic model of an organism or community that the file does not name: 18 reactions and 4 genes.

- Phosphate + Adenosine ⇌ Adenine + Ribose 1-phosphate in the cytosol. Adenosine:phosphate alpha-D-ribosyltransferase (EC 2.4.2.1), encoded by BPNJPA_00385.
- PRPP + Adenine → H+ + AMP + PPi in the cytosol. AMP:diphosphate phospho-D-ribosyltransferase (EC 2.4.2.8), encoded by BPNJPA_02935.
- Phosphate + Deoxyadenosine ⇌ Adenine + deoxyribose-1-phosphate in the cytosol. Deoxyadenosine:orthophosphate ribosyltransferase (EC 2.4.2.1), encoded by BPNJPA_00385.
- Phosphate + Deoxyguanosine ⇌ Guanine + deoxyribose-1-phosphate in the cytosol. Deoxyguanosine:orthophosphate ribosyltransferase (EC 2.4.2.2, 2.4.2.4), encoded by BPNJPA_00385 or BPNJPA_00405.
- PRPP + Guanine → H+ + PPi + GMP in the cytosol. GMP:diphosphate 5-phospho-alpha-D-ribosyltransferase (EC 2.4.2.22), encoded by BPNJPA_02935 or BPNJPA_14495.
- Phosphate + Guanosine ⇌ Ribose 1-phosphate + Guanine in the cytosol. guanosine:phosphate alpha-D-ribosyltransferase (EC 2.4.2.1), encoded by BPNJPA_00385.
- Phosphate + Inosine ⇌ Ribose 1-phosphate + HYXN in the cytosol. inosine:phosphate alpha-D-ribosyltransferase (EC 2.4.2.1), encoded by BPNJPA_00385.
- PRPP + HYXN → H+ + PPi + IMP in the cytosol. IMP:diphosphate phospho-D-ribosyltransferase (EC 2.4.2.8), encoded by BPNJPA_02935.
- Phosphate + Deoxyinosine ⇌ HYXN + deoxyribose-1-phosphate in the cytosol. Deoxyinosine:orthophosphate ribosyltransferase (EC 2.4.2.2, 2.4.2.4), encoded by BPNJPA_00385 or BPNJPA_00405.
- Phosphate + Deoxyuridine ⇌ Uracil + deoxyribose-1-phosphate in the cytosol. deoxyuridine:orthophosphate 2-deoxy-D-ribosyltransferase (EC 2.4.2.2, 2.4.2.4), encoded by BPNJPA_00385 or BPNJPA_00405.
- Phosphate + Nebularine ⇌ Ribose 1-phosphate + Purine in the cytosol. purine-nucleoside:phosphate ribosyltransferase (EC 2.4.2.1), encoded by BPNJPA_00385.
- Phosphate + N-Ribosylnicotinamide → H+ + Ribose 1-phosphate + Nicotinamide in the cytosol. N-Ribosylnicotinamide:orthophosphate ribosyltransferase (EC 2.4.2.1), encoded by BPNJPA_00385.
- Phosphate + Nicotinate D-ribonucleoside → H+ + Ribose 1-phosphate + Niacin in the cytosol. Nicotinate D-ribonucleoside:orthophosphate ribosyltransferase (EC 2.4.2.1), encoded by BPNJPA_00385.
- Phosphate + Xanthosine → Ribose 1-phosphate + XAN in the cytosol. Xanthosine:orthophosphate ribosyltransferase (EC 2.4.2.1), encoded by BPNJPA_00385.
- PRPP + XAN → H+ + PPi + XMP in the cytosol. XMP:pyrophosphate phosphoribosyltransferase (EC 2.4.2.22), encoded by BPNJPA_02935 or BPNJPA_14495.
- PRPP + Mercaptopurine ⇌ PPi + 6-Thioinosine 5'-monophosphate in the cytosol. 6-thioinosine 5'-monophosphate:diphosphate phospho-D-ribosyltransferase (EC 2.4.2.8), encoded by BPNJPA_02935.
- PRPP + 6-Methylmercaptopurine → PPi + 6-Methylthioinosine-5'-monophosphate in the cytosol. 6-methylthiopurine 5'-monophosphate ribonucleotide:diphosphate phospho-D-ribosyltransferase (EC 2.4.2.8), encoded by BPNJPA_02935.
- PRPP + Thioguanine ⇌ PPi + 6-Thioguanosine monophosphate in the cytosol. 6-thioguanosine monophosphate:diphosphate phospho-D-ribosyltransferase (EC 2.4.2.8), encoded by BPNJPA_02935.

Genes: BPNJPA_02935, BPNJPA_14495, BPNJPA_00385, BPNJPA_00405

Subsystem: guanine and guanosine salvage